Path2Models BMID000000141462: Aminoacyl-tRNA biosynthesis
Organism: Cellulophaga lytica (strain ATCC 23178 / DSM 7489 / JCM 8516 / NBRC 14961 / NCIMB 1423 / VKM B-1433 / Cy l20)
22 reactions and 45 genes.
The model assigns no subsystems; reactions are grouped by the KEGG pathway of their KEGG reaction, so a group may be only a fragment of its pathway. Arrows are two-way because the pipeline did not curate directions.

- (6S)-5,6,7,8-tetrahydrofolate + N-formylmethionyl-tRNA(fMet) ⇌ 10-formyltetrahydrofolate(2-) + Met-tRNA(Met) in the intracellular. 10-Formyltetrahydrofolate:L-methionyl-tRNA N-formyltransferase (EC 2.1.2.9), encoded by fmt. KEGG R03940.
- H(+) + diphosphate(3-) + AMP + Met-tRNA(Met) ⇌ ATP + L-methionine zwitterion + tRNA(Met) in the intracellular. L-Methionine:tRNAMet ligase (AMP-forming) (EC 6.1.1.10), encoded by metG or MetaCyc_GHJM_1764_MONOMER. KEGG R03659.
- ATP + L-glutamate + tRNA(Glu) ⇌ diphosphate(3-) + AMP + L-glutamyl-tRNA(Glu) in the intracellular. L-glutamate:tRNA(Glu) ligase (AMP-forming) (EC 6.1.1.17, 6.1.1.24), encoded by gltX or MetaCyc_GHJM_1355_MONOMER. KEGG R05578.
- H(+) + diphosphate(3-) + AMP + L-isoleucyl-tRNA(Ile) ⇌ L-isoleucine zwitterion + ATP + tRNA(Ile) in the intracellular. L-Isoleucine:tRNA(Ile) ligase (AMP-forming) (EC 6.1.1.5), encoded by ileS or MetaCyc_GHJM_1096_MONOMER. KEGG R03656.
- H(+) + diphosphate(3-) + AMP + Asn-tRNA(Asn) ⇌ L-asparagine zwitterion + ATP + tRNA(Asn) in the intracellular. L-Asparagine:tRNA(Asn) ligase (AMP-forming) (EC 6.1.1.22), encoded by asnS or MetaCyc_GHJM_1867_MONOMER. KEGG R03648.
- H(+) + diphosphate(3-) + AMP + L-histidyl-tRNA(His) ⇌ L-histidine zwitterion + ATP + tRNA(His) in the intracellular. L-Histidine:tRNA(His) ligase (AMP-forming) (EC 6.1.1.21), encoded by hisS or MetaCyc_GHJM_311_MONOMER. KEGG R03655.
- H(+) + diphosphate(3-) + AMP + L-phenylalanyl-tRNA(Phe) ⇌ ATP + tRNA(Phe) + L-phenylalanine in the intracellular. L-Phenylalanine:tRNA(Ala) ligase (AMP-forming) (EC 6.1.1.20), encoded by pheS or pheT or MetaCyc_GHJM_1177_MONOMER or MetaCyc_GHJM_2721_MONOMER. KEGG R03660.
- 2 H(+) + diphosphate(3-) + AMP + Arg-tRNA(Arg) ⇌ ATP + L-argininium(1+) + tRNA(Arg) in the intracellular. L-Arginine:tRNA(Arg) ligase (AMP-forming) (EC 6.1.1.19), encoded by argS or MetaCyc_GHJM_2218_MONOMER. KEGG R03646.
- H(+) + diphosphate(3-) + AMP + Gln-tRNA(Gln) ⇌ ATP + L-glutamine zwitterion + tRNA(Gln) in the intracellular. L-Glutamine:tRNA(Gln) ligase (AMP-forming) (EC 6.1.1.18), encoded by CELLY_RS06660 or MetaCyc_GHJM_2255_MONOMER or MetaCyc_GHJM_1353_MONOMER. KEGG R03652.
- H(+) + ATP + L-cysteine zwitterion + tRNA(Cys) ⇌ diphosphate(3-) + AMP + L-cysteinyl-tRNA(Cys) in the intracellular. L-Cysteine:tRNA(Cys) ligase (AMP-forming) (EC 6.1.1.16), encoded by cysS or MetaCyc_GHJM_2340_MONOMER. KEGG R03650.
- H(+) + diphosphate(3-) + AMP + glycyl-tRNA(Gly) ⇌ glycine + ATP + tRNA(Gly) in the intracellular. glycine:tRNA(Gly) ligase (AMP-forming) (EC 6.1.1.14), encoded by CELLY_RS05525 or MetaCyc_GHJM_1122_MONOMER. KEGG R03654.
- ATP + L-aspartate(1-) + tRNA(Asp) ⇌ diphosphate(3-) + AMP + L-aspartyl-tRNA(Asn) in the intracellular. L-Aspartate:tRNA(Asp) ligase (AMP-forming) (EC 6.1.1.12, 6.1.1.23), encoded by aspS or MetaCyc_GHJM_1676_MONOMER. KEGG R05577.
- H(+) + diphosphate(3-) + AMP + L-seryl-tRNA(Ser) ⇌ ATP + L-serine + tRNA(Ser) in the intracellular. L-Serine:tRNA(Ser) ligase (AMP-forming) (EC 6.1.1.11), encoded by serS or MetaCyc_GHJM_1799_MONOMER. KEGG R03662.
- H(+) + ATP + L-serine + tRNA(Sec) ⇌ diphosphate(3-) + AMP + L-seryl-tRNA(Sec) in the intracellular. L-serine:tRNASec ligase (AMP-forming) (EC 6.1.1.11), encoded by serS or MetaCyc_GHJM_1799_MONOMER. KEGG R08218.
- H(+) + diphosphate(3-) + AMP + L-valyl-tRNA(Val) ⇌ L-valine zwitterion + ATP + tRNA(Val) in the intracellular. L-Valine:tRNAVal ligase (AMP-forming) (EC 6.1.1.9), encoded by CELLY_RS02920 or MetaCyc_GHJM_592_MONOMER. KEGG R03665.
- H(+) + diphosphate(3-) + AMP + Ala-tRNA(Ala) ⇌ ATP + L-alanine zwitterion + tRNA(Ala) in the intracellular. L-Alanine:tRNA(Ala) ligase (AMP-forming) (EC 6.1.1.7), encoded by alaS or MetaCyc_GHJM_711_MONOMER. KEGG R03038.
- H(+) + ATP + L-lysinium(1+) + MNXM95609 ⇌ diphosphate(3-) + AMP + L-lysyl-tRNA(Lys) in the intracellular. L-Lysine:tRNALys ligase (AMP-forming) (EC 6.1.1.6), encoded by lysS or MetaCyc_GHJM_695_MONOMER. KEGG R03658.
- H(+) + diphosphate(3-) + AMP + Leu-tRNA(Leu) ⇌ L-leucine zwitterion + ATP + tRNA(Leu) in the intracellular. L-Leucine:tRNA(Leu) ligase (AMP-forming) (EC 6.1.1.4), encoded by CELLY_RS04560 or MetaCyc_GHJM_926_MONOMER. KEGG R03657.
- H(+) + diphosphate(3-) + AMP + L-threonyl-tRNA(Thr) ⇌ L-threonine zwitterion + ATP + tRNA(Thr) in the intracellular. L-Threonine:tRNA(Thr) ligase (AMP-forming) (EC 6.1.1.3), encoded by thrS or MetaCyc_GHJM_2449_MONOMER. KEGG R03663.
- H(+) + diphosphate(3-) + AMP + L-tryptophyl-tRNA(Trp) ⇌ ATP + tRNA(Trp) + L-tryptophan zwitterion in the intracellular. L-Tryptophan -tRNA(Trp) ligase (AMP-forming) (EC 6.1.1.2), encoded by trpS or MetaCyc_GHJM_1452_MONOMER. KEGG R03664.
- H(+) + diphosphate(3-) + AMP + L-tyrosyl-tRNA(Tyr) ⇌ ATP + L-tyrosine zwitterion + tRNA(Tyr) in the intracellular. L-Tyrosine:tRNA(Tyr) ligase (AMP-forming) (EC 6.1.1.1), encoded by tyrS or MetaCyc_GHJM_1015_MONOMER. KEGG R02918.
- H(+) + diphosphate(3-) + AMP + L-prolyl-tRNA(Pro) ⇌ L-proline + ATP + tRNA(Pro) in the intracellular. L-proline:tRNA(Pro) ligase (AMP-forming) (EC 6.1.1.15), encoded by proS or MetaCyc_GHJM_2345_MONOMER or MetaCyc_GHJM_2346_MONOMER. KEGG R03661.

Genes: fmt, gltX, MetaCyc_GHJM_1355_MONOMER, ileS, MetaCyc_GHJM_1096_MONOMER, asnS, MetaCyc_GHJM_1867_MONOMER, hisS, MetaCyc_GHJM_311_MONOMER, pheS, pheT, MetaCyc_GHJM_1177_MONOMER, MetaCyc_GHJM_2721_MONOMER, argS, MetaCyc_GHJM_2218_MONOMER, CELLY_RS06660, MetaCyc_GHJM_2255_MONOMER, MetaCyc_GHJM_1353_MONOMER, cysS, MetaCyc_GHJM_2340_MONOMER, CELLY_RS05525, MetaCyc_GHJM_1122_MONOMER, aspS, MetaCyc_GHJM_1676_MONOMER, serS, MetaCyc_GHJM_1799_MONOMER, metG, MetaCyc_GHJM_1764_MONOMER, CELLY_RS02920, MetaCyc_GHJM_592_MONOMER, alaS, MetaCyc_GHJM_711_MONOMER, lysS, MetaCyc_GHJM_695_MONOMER, CELLY_RS04560, MetaCyc_GHJM_926_MONOMER, thrS, MetaCyc_GHJM_2449_MONOMER, trpS, MetaCyc_GHJM_1452_MONOMER, tyrS, MetaCyc_GHJM_1015_MONOMER, proS, MetaCyc_GHJM_2345_MONOMER, MetaCyc_GHJM_2346_MONOMER